Fatty acid metabolism - Streptomyces lunaelactis
KEGG pathway slk01212
Organism: Streptomyces lunaelactis (Prokaryotes > Bacteria > Actinomycetota > Streptomyces)
The steps and any description are KEGG's general ones. This genome's genes are matched to them by orthology.
Class: Pathway map

[beta-Oxidation (module M00087, complete in this genome)]
1) Palmitoyl-CoA => trans-Hexadec-2-enoyl-CoA. Palmitoyl-CoA + FAD <=> trans-Hexadec-2-enoyl-CoA + FADH2 (R01279, EC 1.3.3.6, 1.3.8.7, 1.3.8.8). Catalysed by acyl-CoA oxidase: SLUN_38645; acyl-CoA dehydrogenase: SLUN_07940, SLUN_35985; long-chain-acyl-CoA dehydrogenase: SLUN_14190, SLUN_33965.
2) trans-Hexadec-2-enoyl-CoA <=> (S)-3-Hydroxyhexadecanoyl-CoA. (S)-3-Hydroxyhexadecanoyl-CoA <=> trans-Hexadec-2-enoyl-CoA + H2O (R04738, EC 4.2.1.17). Catalysed by enoyl-CoA hydratase: SLUN_27680; 3-hydroxyacyl-CoA dehydrogenase / enoyl-CoA hydratase / 3-hydroxybutyryl-CoA epimerase: SLUN_33975.
3) (S)-3-Hydroxyhexadecanoyl-CoA <=> 3-Oxopalmitoyl-CoA. (S)-3-Hydroxyhexadecanoyl-CoA + NAD+ <=> 3-Oxopalmitoyl-CoA + NADH + H+ (R04737, EC 1.1.1.35). Catalysed by 3-hydroxyacyl-CoA dehydrogenase / enoyl-CoA hydratase / 3-hydroxybutyryl-CoA epimerase: SLUN_33975.
4) 3-Oxopalmitoyl-CoA <=> Tetradecanoyl-CoA + Acetyl-CoA. Tetradecanoyl-CoA + Acetyl-CoA <=> CoA + 3-Oxopalmitoyl-CoA (R03991, EC 2.3.1.16). Catalysed by acetyl-CoA acyltransferase: SLUN_09855, SLUN_11415, SLUN_11570, SLUN_25810, SLUN_30655.
5) Tetradecanoyl-CoA => trans-Tetradec-2-enoyl-CoA. Tetradecanoyl-CoA + FAD <=> trans-Tetradec-2-enoyl-CoA + FADH2 (R03990, EC 1.3.3.6, 1.3.8.7, 1.3.8.8). Catalysed by acyl-CoA oxidase: SLUN_38645; acyl-CoA dehydrogenase: SLUN_07940, SLUN_35985; long-chain-acyl-CoA dehydrogenase: SLUN_14190, SLUN_33965.
6) trans-Tetradec-2-enoyl-CoA <=> (S)-3-Hydroxytetradecanoyl-CoA. (S)-3-Hydroxytetradecanoyl-CoA <=> trans-Tetradec-2-enoyl-CoA + H2O (R04740, EC 4.2.1.17). Catalysed by enoyl-CoA hydratase: SLUN_27680; 3-hydroxyacyl-CoA dehydrogenase / enoyl-CoA hydratase / 3-hydroxybutyryl-CoA epimerase: SLUN_33975.
7) (S)-3-Hydroxytetradecanoyl-CoA <=> 3-Oxotetradecanoyl-CoA. (S)-3-Hydroxytetradecanoyl-CoA + NAD+ <=> 3-Oxotetradecanoyl-CoA + NADH (R04739, EC 1.1.1.35). Catalysed by 3-hydroxyacyl-CoA dehydrogenase / enoyl-CoA hydratase / 3-hydroxybutyryl-CoA epimerase: SLUN_33975.
8) 3-Oxotetradecanoyl-CoA <=> Lauroyl-CoA + Acetyl-CoA. Lauroyl-CoA + Acetyl-CoA <=> CoA + 3-Oxotetradecanoyl-CoA (R03858, EC 2.3.1.16). Catalysed by acetyl-CoA acyltransferase: SLUN_09855, SLUN_11415, SLUN_11570, SLUN_25810, SLUN_30655.
9) Lauroyl-CoA => 2-trans-Dodecenoyl-CoA. Lauroyl-CoA + FAD <=> 2-trans-Dodecenoyl-CoA + FADH2 (R03857, EC 1.3.3.6, 1.3.8.7, 1.3.8.8). Catalysed by acyl-CoA oxidase: SLUN_38645; acyl-CoA dehydrogenase: SLUN_07940, SLUN_35985; long-chain-acyl-CoA dehydrogenase: SLUN_14190, SLUN_33965.
10) 2-trans-Dodecenoyl-CoA <=> (S)-3-Hydroxydodecanoyl-CoA. (S)-3-Hydroxydodecanoyl-CoA <=> 2-trans-Dodecenoyl-CoA + H2O (R04170, EC 4.2.1.17). Catalysed by enoyl-CoA hydratase: SLUN_27680; 3-hydroxyacyl-CoA dehydrogenase / enoyl-CoA hydratase / 3-hydroxybutyryl-CoA epimerase: SLUN_33975.
11) (S)-3-Hydroxydodecanoyl-CoA <=> 3-Oxododecanoyl-CoA. (S)-3-Hydroxydodecanoyl-CoA + NAD+ <=> 3-Oxododecanoyl-CoA + NADH + H+ (R04741, EC 1.1.1.35). Catalysed by 3-hydroxyacyl-CoA dehydrogenase / enoyl-CoA hydratase / 3-hydroxybutyryl-CoA epimerase: SLUN_33975.
12) 3-Oxododecanoyl-CoA <=> Decanoyl-CoA + Acetyl-CoA. Decanoyl-CoA + Acetyl-CoA <=> CoA + 3-Oxododecanoyl-CoA (R04742, EC 2.3.1.16). Catalysed by acetyl-CoA acyltransferase: SLUN_09855, SLUN_11415, SLUN_11570, SLUN_25810, SLUN_30655.
13) Decanoyl-CoA => trans-Dec-2-enoyl-CoA. Decanoyl-CoA + FAD <=> trans-Dec-2-enoyl-CoA + FADH2 (R04754, EC 1.3.3.6, 1.3.8.7, 1.3.8.8). Catalysed by acyl-CoA oxidase: SLUN_38645; acyl-CoA dehydrogenase: SLUN_07940, SLUN_35985; long-chain-acyl-CoA dehydrogenase: SLUN_14190, SLUN_33965.
14) trans-Dec-2-enoyl-CoA <=> (S)-Hydroxydecanoyl-CoA. (S)-Hydroxydecanoyl-CoA <=> trans-Dec-2-enoyl-CoA + H2O (R04744, EC 4.2.1.17). Catalysed by enoyl-CoA hydratase: SLUN_27680; 3-hydroxyacyl-CoA dehydrogenase / enoyl-CoA hydratase / 3-hydroxybutyryl-CoA epimerase: SLUN_33975.
15) (S)-Hydroxydecanoyl-CoA <=> 3-Oxodecanoyl-CoA. Reaction R04743. No gene is listed for this step.
16) 3-Oxodecanoyl-CoA <=> Octanoyl-CoA + Acetyl-CoA. Octanoyl-CoA + Acetyl-CoA <=> CoA + 3-Oxodecanoyl-CoA (R03778, EC 2.3.1.16). Catalysed by acetyl-CoA acyltransferase: SLUN_09855, SLUN_11415, SLUN_11570, SLUN_25810, SLUN_30655.
17) Octanoyl-CoA => trans-Oct-2-enoyl-CoA. Octanoyl-CoA + FAD <=> trans-Oct-2-enoyl-CoA + FADH2 (R03777, EC 1.3.3.6, 1.3.8.7, 1.3.8.8). Catalysed by acyl-CoA oxidase: SLUN_38645; acyl-CoA dehydrogenase: SLUN_07940, SLUN_35985; long-chain-acyl-CoA dehydrogenase: SLUN_14190, SLUN_33965.
18) trans-Oct-2-enoyl-CoA <=> (S)-3-Hydroxyoctanoyl-CoA. (S)-3-Hydroxyoctanoyl-CoA <=> trans-Oct-2-enoyl-CoA + H2O (R04746, EC 4.2.1.17). Catalysed by enoyl-CoA hydratase: SLUN_27680; 3-hydroxyacyl-CoA dehydrogenase / enoyl-CoA hydratase / 3-hydroxybutyryl-CoA epimerase: SLUN_33975.
19) (S)-3-Hydroxyoctanoyl-CoA <=> 3-Oxooctanoyl-CoA. (S)-3-Hydroxyoctanoyl-CoA + NAD+ <=> 3-Oxooctanoyl-CoA + NADH + H+ (R04745, EC 1.1.1.35). Catalysed by 3-hydroxyacyl-CoA dehydrogenase / enoyl-CoA hydratase / 3-hydroxybutyryl-CoA epimerase: SLUN_33975.
20) 3-Oxooctanoyl-CoA <=> Hexanoyl-CoA + Acetyl-CoA. Hexanoyl-CoA + Acetyl-CoA <=> CoA + 3-Oxooctanoyl-CoA (R04747, EC 2.3.1.16). Catalysed by acetyl-CoA acyltransferase: SLUN_09855, SLUN_11415, SLUN_11570, SLUN_25810, SLUN_30655.
21) Hexanoyl-CoA => trans-Hex-2-enoyl-CoA. Hexanoyl-CoA + FAD <=> trans-Hex-2-enoyl-CoA + FADH2 (R04751, EC 1.3.3.6, 1.3.8.7, 1.3.8.8). Catalysed by acyl-CoA oxidase: SLUN_38645; acyl-CoA dehydrogenase: SLUN_07940, SLUN_35985; long-chain-acyl-CoA dehydrogenase: SLUN_14190, SLUN_33965.
22) trans-Hex-2-enoyl-CoA <=> (S)-Hydroxyhexanoyl-CoA. (S)-Hydroxyhexanoyl-CoA <=> trans-Hex-2-enoyl-CoA + H2O (R04749, EC 4.2.1.17). Catalysed by enoyl-CoA hydratase: SLUN_27680; 3-hydroxyacyl-CoA dehydrogenase / enoyl-CoA hydratase / 3-hydroxybutyryl-CoA epimerase: SLUN_33975.
23) (S)-Hydroxyhexanoyl-CoA <=> 3-Oxohexanoyl-CoA. (S)-Hydroxyhexanoyl-CoA + NAD+ <=> 3-Oxohexanoyl-CoA + NADH + H+ (R04748, EC 1.1.1.35). Catalysed by 3-hydroxyacyl-CoA dehydrogenase / enoyl-CoA hydratase / 3-hydroxybutyryl-CoA epimerase: SLUN_33975.
24) 3-Oxohexanoyl-CoA <=> Butanoyl-CoA + Acetyl-CoA. Acetyl-CoA + Butanoyl-CoA <=> CoA + 3-Oxohexanoyl-CoA (R01177, EC 2.3.1.16, 2.3.1.9). Catalysed by acetyl-CoA C-acetyltransferase: SLUN_03025, SLUN_15890, SLUN_27255, SLUN_33970; acetyl-CoA acyltransferase: SLUN_09855, SLUN_11415, SLUN_11570, SLUN_25810, SLUN_30655.
25) Butanoyl-CoA <=> Crotonoyl-CoA. Butanoyl-CoA + FAD <=> FADH2 + Crotonoyl-CoA (R01175, EC 1.3.3.6, 1.3.8.7). Catalysed by acyl-CoA oxidase: SLUN_38645; acyl-CoA dehydrogenase: SLUN_07940, SLUN_35985.
26) Crotonoyl-CoA <=> (S)-3-Hydroxybutanoyl-CoA. (S)-3-Hydroxybutanoyl-CoA <=> Crotonoyl-CoA + H2O (R03026, EC 4.2.1.17). Catalysed by enoyl-CoA hydratase: SLUN_27680; 3-hydroxyacyl-CoA dehydrogenase / enoyl-CoA hydratase / 3-hydroxybutyryl-CoA epimerase: SLUN_33975.
27) (S)-3-Hydroxybutanoyl-CoA <=> Acetoacetyl-CoA. (S)-3-Hydroxybutanoyl-CoA + NAD+ <=> Acetoacetyl-CoA + NADH + H+ (R01975, EC 1.1.1.35). Catalysed by 3-hydroxyacyl-CoA dehydrogenase / enoyl-CoA hydratase / 3-hydroxybutyryl-CoA epimerase: SLUN_33975.
28) Acetoacetyl-CoA <=> Acetyl-CoA. 2 Acetyl-CoA <=> CoA + Acetoacetyl-CoA (R00238, EC 2.3.1.16, 2.3.1.9). Catalysed by acetyl-CoA C-acetyltransferase: SLUN_03025, SLUN_15890, SLUN_27255, SLUN_33970; acetyl-CoA acyltransferase: SLUN_09855, SLUN_11415, SLUN_11570, SLUN_25810, SLUN_30655.

[Fatty acid biosynthesis, initiation (module M00082, partly present)]
1) Acetyl-CoA => Malonyl-CoA. ATP + Acetyl-CoA + HCO3- <=> ADP + Orthophosphate + Malonyl-CoA (R00742, EC 6.4.1.2). Catalysed by acetyl-CoA carboxylase, biotin carboxylase subunit: accC (SLUN_33585); acetyl-CoA carboxylase biotin carboxyl carrier protein: SLUN_33580; acetyl-CoA/propionyl-CoA/long-chain acyl-CoA carboxylase, biotin carboxylase, biotin carboxyl carrier protein: SLUN_24970.
2) Malonyl-CoA => Malonyl-[acyl-carrier protein]. Malonyl-CoA + Acyl-carrier protein <=> CoA + Malonyl-[acyl-carrier protein] (R01626, EC 2.3.1.39). Catalysed by [acyl-carrier-protein] S-malonyltransferase: SLUN_12090.
3) From the substrate of step 1: Acetyl-CoA => Acetyl-[acyl-carrier protein]. Reaction R01624. No gene is listed for this step.
4) Acetyl-[acyl-carrier protein] + Malonyl-[acyl-carrier protein] => Acetoacetyl-[acp]. Acetyl-[acyl-carrier protein] + Malonyl-[acyl-carrier protein] <=> Acetoacetyl-[acp] + CO2 + Acyl-carrier protein (R04355, EC 2.3.1.179). Catalysed by 3-oxoacyl-[acyl-carrier-protein] synthase II: SLUN_06225, fabF (SLUN_12105), SLUN_33490.
- Alternative to steps 3-4: Acetyl-CoA + Malonyl-[acyl-carrier protein] => Acetoacetyl-[acp]. Acetyl-CoA + Malonyl-[acyl-carrier protein] <=> Acetoacetyl-[acp] + CoA + CO2 (R10707, EC 2.3.1.180). Catalysed by 3-oxoacyl-[acyl-carrier-protein] synthase III: SLUN_02570, SLUN_02575, SLUN_12095, SLUN_32875, SLUN_33370.

[Further reactions]
- Acetoacetyl-[acp] => (3R)-3-Hydroxybutanoyl-[acyl-carrier protein]. (3R)-3-Hydroxybutanoyl-[acyl-carrier protein] + NADP+ <=> Acetoacetyl-[acp] + NADPH + H+ (R04533, EC 1.1.1.100). Catalysed by 3-oxoacyl-[acyl-carrier protein] reductase: SLUN_05955, fabG (SLUN_08730), SLUN_08845, SLUN_29160, SLUN_32175, SLUN_33510, SLUN_33560.
- Butyryl-[acp] + Malonyl-[acyl-carrier protein] => 3-Oxohexanoyl-[acp]. Butyryl-[acp] + Malonyl-[acyl-carrier protein] <=> 3-Oxohexanoyl-[acp] + CO2 + Acyl-carrier protein (R04952, EC 2.3.1.179). Catalysed by 3-oxoacyl-[acyl-carrier-protein] synthase II: SLUN_06225, fabF, SLUN_33490.
- 3-Oxohexanoyl-[acp] => (3R)-3-Hydroxyhexanoyl-[acyl-carrier protein]. (3R)-3-Hydroxyhexanoyl-[acyl-carrier protein] + NADP+ <=> 3-Oxohexanoyl-[acp] + NADPH + H+ (R04953, EC 1.1.1.100). Catalysed by 3-oxoacyl-[acyl-carrier protein] reductase: SLUN_05955, fabG, SLUN_08845, SLUN_29160, SLUN_32175, SLUN_33510, SLUN_33560.
- Hexanoyl-[acp] + Malonyl-[acyl-carrier protein] => 3-Oxooctanoyl-[acp]. Hexanoyl-[acp] + Malonyl-[acyl-carrier protein] <=> 3-Oxooctanoyl-[acp] + CO2 + Acyl-carrier protein (R04957, EC 2.3.1.179). Catalysed by 3-oxoacyl-[acyl-carrier-protein] synthase II: SLUN_06225, fabF, SLUN_33490.
- 3-Oxooctanoyl-[acp] => (3R)-3-Hydroxyoctanoyl-[acyl-carrier protein]. (3R)-3-Hydroxyoctanoyl-[acyl-carrier protein] + NADP+ <=> 3-Oxooctanoyl-[acp] + NADPH + H+ (R04536, EC 1.1.1.100). Catalysed by 3-oxoacyl-[acyl-carrier protein] reductase: SLUN_05955, fabG, SLUN_08845, SLUN_29160, SLUN_32175, SLUN_33510, SLUN_33560.
- Octanoyl-[acp] + Malonyl-[acyl-carrier protein] => 3-Oxodecanoyl-[acp]. Octanoyl-[acp] + Malonyl-[acyl-carrier protein] <=> 3-Oxodecanoyl-[acp] + CO2 + Acyl-carrier protein (R04960, EC 2.3.1.179). Catalysed by 3-oxoacyl-[acyl-carrier-protein] synthase II: SLUN_06225, fabF, SLUN_33490.
- 3-Oxodecanoyl-[acp] => (3R)-3-Hydroxydecanoyl-[acyl-carrier protein]. (3R)-3-Hydroxydecanoyl-[acyl-carrier protein] + NADP+ <=> 3-Oxodecanoyl-[acp] + NADPH (R04534, EC 1.1.1.100). Catalysed by 3-oxoacyl-[acyl-carrier protein] reductase: SLUN_05955, fabG, SLUN_08845, SLUN_29160, SLUN_32175, SLUN_33510, SLUN_33560.
- Decanoyl-[acp] + Malonyl-[acyl-carrier protein] => 3-Oxododecanoyl-[acp]. Decanoyl-[acp] + Malonyl-[acyl-carrier protein] <=> 3-Oxododecanoyl-[acp] + CO2 + Acyl-carrier protein (R04963, EC 2.3.1.179). Catalysed by 3-oxoacyl-[acyl-carrier-protein] synthase II: SLUN_06225, fabF, SLUN_33490.
- 3-Oxododecanoyl-[acp] => (3R)-3-Hydroxydodecanoyl-[acyl-carrier protein]. (3R)-3-Hydroxydodecanoyl-[acyl-carrier protein] + NADP+ <=> 3-Oxododecanoyl-[acp] + NADPH + H+ (R04964, EC 1.1.1.100). Catalysed by 3-oxoacyl-[acyl-carrier protein] reductase: SLUN_05955, fabG, SLUN_08845, SLUN_29160, SLUN_32175, SLUN_33510, SLUN_33560.
- Dodecanoyl-[acyl-carrier protein] + Malonyl-[acyl-carrier protein] => 3-Oxotetradecanoyl-[acp]. Dodecanoyl-[acyl-carrier protein] + Malonyl-[acyl-carrier protein] <=> 3-Oxotetradecanoyl-[acp] + CO2 + Acyl-carrier protein (R04726, EC 2.3.1.179). Catalysed by 3-oxoacyl-[acyl-carrier-protein] synthase II: SLUN_06225, fabF, SLUN_33490.
- 3-Oxotetradecanoyl-[acp] => (3R)-3-Hydroxytetradecanoyl-[acyl-carrier protein]. (3R)-3-Hydroxytetradecanoyl-[acyl-carrier protein] + NADP+ <=> 3-Oxotetradecanoyl-[acp] + NADPH + H+ (R04566, EC 1.1.1.100). Catalysed by 3-oxoacyl-[acyl-carrier protein] reductase: SLUN_05955, fabG, SLUN_08845, SLUN_29160, SLUN_32175, SLUN_33510, SLUN_33560.
- Tetradecanoyl-[acp] + Malonyl-[acyl-carrier protein] => 3-Oxohexadecanoyl-[acp]. Tetradecanoyl-[acp] + Malonyl-[acyl-carrier protein] <=> 3-Oxohexadecanoyl-[acp] + CO2 + Acyl-carrier protein (R04968, EC 2.3.1.179). Catalysed by 3-oxoacyl-[acyl-carrier-protein] synthase II: SLUN_06225, fabF, SLUN_33490.
- 3-Oxohexadecanoyl-[acp] => (3R)-3-Hydroxypalmitoyl-[acyl-carrier protein]. (3R)-3-Hydroxypalmitoyl-[acyl-carrier protein] + NADP+ <=> 3-Oxohexadecanoyl-[acp] + NADPH + H+ (R04543, EC 1.1.1.100). Catalysed by 3-oxoacyl-[acyl-carrier protein] reductase: SLUN_05955, fabG, SLUN_08845, SLUN_29160, SLUN_32175, SLUN_33510, SLUN_33560.
- (6Z,9Z,12Z,15Z,18Z,21Z)-Tetracosahexaenoyl-CoA => (2E,6Z,9Z,12Z,15Z,18Z,21Z)-Tetracosaheptaenoyl-CoA. (6Z,9Z,12Z,15Z,18Z,21Z)-Tetracosahexaenoyl-CoA + Oxygen <=> (2E,6Z,9Z,12Z,15Z,18Z,21Z)-Tetracosaheptaenoyl-CoA + Hydrogen peroxide (R07934, EC 1.3.3.6). Catalysed by acyl-CoA oxidase: SLUN_38645.
- (6Z,9Z,12Z,15Z,18Z)-Tetracosapentaenoyl-CoA => (2E,6Z,9Z,12Z,15Z,18Z)-Tetracosahexaenoyl-CoA. (6Z,9Z,12Z,15Z,18Z)-Tetracosapentaenoyl-CoA + Oxygen <=> (2E,6Z,9Z,12Z,15Z,18Z)-Tetracosahexaenoyl-CoA + Hydrogen peroxide (R07950, EC 1.3.3.6). Catalysed by acyl-CoA oxidase: SLUN_38645.
- Hexadecanoic acid => Palmitoyl-CoA. ATP + Hexadecanoic acid + CoA <=> AMP + Palmitoyl-CoA + Diphosphate (R01280, EC 6.2.1.3). Catalysed by long-chain-fatty-acid---CoA ligase: SLUN_03085, SLUN_07950, SLUN_10460, SLUN_12905, SLUN_31615, SLUN_32815, SLUN_33100.
- Hexadecanoyl-[acp] => 3-Oxostearoyl-[acp]. Hexadecanoyl-[acp] + Malonyl-[acyl-carrier protein] <=> 3-Oxostearoyl-[acp] + Acyl-carrier protein + CO2 (R07762, EC 2.3.1.179). Catalysed by 3-oxoacyl-[acyl-carrier-protein] synthase II: SLUN_06225, fabF, SLUN_33490.
- 3-Oxostearoyl-[acp] => (3R)-3-Hydroxyoctadecanoyl-[acyl-carrier protein]. 3-Oxostearoyl-[acp] + NADPH + H+ <=> (3R)-3-Hydroxyoctadecanoyl-[acyl-carrier protein] + NADP+ (R07763, EC 1.1.1.100). Catalysed by 3-oxoacyl-[acyl-carrier protein] reductase: SLUN_05955, fabG, SLUN_08845, SLUN_29160, SLUN_32175, SLUN_33510, SLUN_33560.
- Links Octadecanoyl-[acyl-carrier protein] and Oleoyl-[acyl-carrier protein]. Octadecanoyl-[acyl-carrier protein] + 2 Reduced ferredoxin + Oxygen + 2 H+ <=> Oleoyl-[acyl-carrier protein] + 2 Oxidized ferredoxin + 2 H2O (R03370, EC 1.14.19.2). Catalysed by acyl-[acyl-carrier protein] desaturase: SLUN_33920.
- Links Stearoyl-CoA and Oleoyl-CoA. Stearoyl-CoA + 2 Ferrocytochrome b5 + Oxygen + 2 H+ <=> Oleoyl-CoA + 2 Ferricytochrome b5 + 2 H2O (R02222, EC 1.14.19.1). Catalysed by stearoyl-CoA desaturase (Delta-9 desaturase): SLUN_16145.

[Modules complete in this genome]
- beta-Oxidation, acyl-CoA synthesis (M00086)
- beta-Oxidation (M00087)
